De Novo Triacylglycerol Biosynthesis TG(i-22:0/i-13:0/a-17:0) (SMP0042145, PW043049)

Organism: Homo sapiens
Category: Metabolic

Description:
A triglyceride (TG, triacylglycerol, TAG, or triacylglyceride) is an ester derived from glycerol and three fatty acids. Triglycerides are the main constituents of body fat in humans and other animals, as well as vegetable fat. They are also present in the blood to enable the bidirectional transference of adipose fat and blood glucose from the liver, and are a major component of human skin oils. (Wikipedia) De novo biosynthesis of triglycerides is also known as the phosphatidic acid pathway, and it is mainly associated with the liver and adipose tissue. All membrane-localized enzymes are coloured dark green in the image. First, dihydroxyacetone phosphate (or glycerone phosphate) from glycolysis is used by the cytosolic enzyme glycerol-3-phosphate dehydrogenase [NAD(+)] to synthesize sn-glycerol 3-phosphate. Second, the mitochondrial outer membrane enzyme glycerol-3-phosphate acyltransferase esterifies an acyl-group to the sn-1 position of sn-glycerol 3-phosphate to form 1-acyl-sn-glycerol 3-phosphate (lysophosphatidic acid or LPA). The next three steps are localized to the endoplasmic reticulum membrane. The enzyme 1-acyl-sn-glycerol-3-phosphate acyltransferase converts LPA into phosphatidic acid (1,2-diacyl-sn-glycerol 3-phosphate) by esterifying an acyl-group to the sn-2 position of the glycerol backbone. Next, magnesium-dependent phosphatidate phosphatase catalyzes the conversion of phosphatidic acid into diacylglycerol. Last, the enzyme diacylglycerol O-acyltransferase synthesizes triacylglycerol from diacylglycerol and a fatty acyl-CoA.

Proteins:
Glycerol-3-phosphate acyltransferase 1, mitochondrial (GPAM, Q9HCL2); Glycerol-3-phosphate dehydrogenase [NAD(+)], cytoplasmic (GPD1, P21695); 1-acyl-sn-glycerol-3-phosphate acyltransferase alpha (AGPAT1, Q99943); Diacylglycerol O-acyltransferase 1 (DGAT1, O75907); Phosphatidate phosphatase LPIN1 (LPIN1, Q14693)

Metabolites:
Anteisoheptadecanoyl-CoA; Coenzyme A; DG(i-22:0/i-13:0/0:0); Dihydroxyacetone phosphate; Glycerol 3-phosphate; Hydrogen Ion; Isodocosanoyl-CoA; Isotridecanoyl-CoA; LPA(i-22:0/0:0); NAD; NADH; PA(i-22:0/i-13:0); Phosphate; TG(i-22:0/i-13:0/a-17:0); Water

Reactions and transport:
1. NADH + Dihydroxyacetone phosphate + Hydrogen Ion => NAD + Glycerol 3-phosphate; catalysed by Glycerol-3-phosphate dehydrogenase [NAD(+)], cytoplasmic (GPD1)
2. Isodocosanoyl-CoA + Glycerol 3-phosphate => Coenzyme A + LPA(i-22:0/0:0); catalysed by Glycerol-3-phosphate acyltransferase 1, mitochondrial (GPAM)
3. LPA(i-22:0/0:0) + Isotridecanoyl-CoA => Coenzyme A + PA(i-22:0/i-13:0); catalysed by 1-acyl-sn-glycerol-3-phosphate acyltransferase alpha (AGPAT1)
4. Water + PA(i-22:0/i-13:0) => DG(i-22:0/i-13:0/0:0) + Phosphate; catalysed by Phosphatidate phosphatase LPIN1 (LPIN1)
5. Anteisoheptadecanoyl-CoA + DG(i-22:0/i-13:0/0:0) => Coenzyme A + TG(i-22:0/i-13:0/a-17:0); catalysed by Diacylglycerol O-acyltransferase 1 (DGAT1)

Linked pathways:
Glycolysis via Dihydroxyacetone phosphate

References:
PMID 18238778, PMID 21873652, PMID 16214399, PMID 8944226, PMID 24549054, PMID 7772607, PMID 14702039, PMID 17974005